Oscillatoria-nigro-viridis (paromita98/RECONSTRUCTION-OF-GENOME-SCALE-METABOLIC-MODEL): itaconate degradation
Organism: an organism or community that the file does not name
4 reactions.

1. Succinate:CoA ligase (GDP-forming) (rxn00306_c0), EC 6.2.1.4
   CoA + GTP + Succinate -> Phosphate + GDP + Succinyl-CoA  (cytosol)
   KEGG R00432; MetaNetX MNXR104637

2. Succinate:CoA ligase (IDP-forming) (rxn00520_c0), EC 6.2.1.4
   CoA + Succinate + ITP -> Phosphate + Succinyl-CoA + IDP  (cytosol)
   KEGG R00727; MetaNetX MNXR106654

3. Itaconate:CoA ligase (IDP-forming) (rxn01733_c0), EC 6.2.1.4
   H+ + CoA + ITP + Itaconate <-> Phosphate + IDP + Itaconyl-CoA  (cytosol)
   KEGG R02406; MetaNetX MNXR107487

4. Itaconate:CoA ligase (GDP-forming) (rxn01732_c0), EC 6.2.1.4
   H+ + CoA + GTP + Itaconate <-> Phosphate + GDP + Itaconyl-CoA  (cytosol)
   KEGG R02405; MetaNetX MNXR100883